Citric Acid Cycle in Achromobacter xylosoxidans
Subsystem of Achromobacter xylosoxidans EHD_G1410 (cristalzucsd/Achromobacter_xylosoxidans), a genome-scale metabolic model of Achromobacter xylosoxidans. It holds 11 reactions and 23 genes.
The model file names no subsystems; reactions are grouped by the subsystem or pathway that their identifiers have in BiGG, VMH, KEGG or MetaCyc, so a group may be only a fragment of its pathway.

- Fumarate + 2-Demethylmenaquinol 8 → 2-Demethylmenaquinone 8 + Succinate in the cytoplasm. Fumarate reductase (EC 1.3.99.1), encoded by fig|222.366.peg.5157 or fig|222.366.peg.3923 or fig|222.366.peg.3923.
- ATP + Succinate + CoA ⇌ ADP + Phosphate + Succinyl-CoA in the cytoplasm. Succinyl-CoA synthetase (ADP-forming) (EC 6.2.1.5), encoded by fig|222.366.peg.1837 and fig|222.366.peg.1838.
- Fumarate + H2O ⇌ L-Malate in the cytoplasm. Fumarase (EC 4.2.1.2), encoded by fig|222.366.peg.3594 or fig|222.366.peg.3594 or fig|222.366.peg.3594.
- NAD+ + L-Malate ⇌ H+ + Oxaloacetate + NADH in the cytoplasm. Malate dehydrogenase (EC 1.1.1.37, 1.1.1.299), encoded by fig|222.366.peg.5123 or fig|222.366.peg.3842 or fig|222.366.peg.5695 or fig|222.366.peg.939.
- Acetyl-CoA + H2O + Oxaloacetate → H+ + Citrate + CoA in the cytoplasm. Citrate synthase (EC 2.3.3.16, 2.3.3.1, 2.3.3.3), encoded by fig|222.366.peg.3849.
- Citrate ⇌ H2O + Cis-Aconitate in the cytoplasm. Aconitase (half-reaction A, Citrate hydro-lyase) (EC 4.2.1.3), encoded by fig|222.366.peg.1441 or fig|222.366.peg.2946 or fig|222.366.peg.4696.
- H2O + Cis-Aconitate ⇌ Isocitrate in the cytoplasm. Aconitase (half-reaction B, Isocitrate hydro-lyase) (EC 4.2.1.3), encoded by fig|222.366.peg.1441 or fig|222.366.peg.2946 or fig|222.366.peg.4696.
- NADP+ + Isocitrate ⇌ 2-Oxoglutarate + NADPH + CO2 in the cytoplasm. Isocitrate dehydrogenase (NADP) (EC 1.1.1.42), encoded by fig|222.366.peg.5669 or fig|222.366.peg.3715.
- 2-Oxoglutarate + NAD+ + CoA → NADH + CO2 + Succinyl-CoA in the cytoplasm. 2-Oxogluterate dehydrogenase (EC 1.2.1.52, 2.3.1.61, 1.8.1.4, 1.2.4.2), encoded by fig|222.366.peg.3860 or fig|222.366.peg.3861 or (fig|222.366.peg.3862 and fig|222.366.peg.2065 and fig|222.366.peg.2118 and fig|222.366.peg.2465 and fig|222.366.peg.498).
- L-Malate + Ubiquinone-8 → Ubiquinol-8 + Oxaloacetate in the cytoplasm. Malate dehydrogenase (ubiquinone 8 as acceptor), encoded by fig|222.366.peg.4742.
- O2 + L-Malate → Hydrogen peroxide + Oxaloacetate in the cytoplasm. Malate oxidase (EC 1.1.5.4), encoded by fig|222.366.peg.4742.

Genes: fig|222.366.peg.3849, fig|222.366.peg.5669, fig|222.366.peg.3715, fig|222.366.peg.5157, fig|222.366.peg.3923, fig|222.366.peg.5123, fig|222.366.peg.3842, fig|222.366.peg.5695, fig|222.366.peg.939, fig|222.366.peg.3594, fig|222.366.peg.3860, fig|222.366.peg.3861, fig|222.366.peg.3862, fig|222.366.peg.2065, fig|222.366.peg.2118, fig|222.366.peg.2465, fig|222.366.peg.498, fig|222.366.peg.4742, fig|222.366.peg.1837, fig|222.366.peg.1838, fig|222.366.peg.1441, fig|222.366.peg.2946, fig|222.366.peg.4696